# Cardiolipin Biosynthesis CL(i-14:0/i-14:0/21:0/24:0) (PW594066)

Organism: Bos taurus
Category: Metabolic
Propagated by homology from PW402193

## Description
Cardiolipin (CL) is an important component of the inner mitochondrial membrane where it constitutes about 20% of the total lipid composition. It is essential for the optimal function of numerous enzymes that are involved in mitochondrial energy metabolism (Wikipedia). Cardiolipin biosynthesis occurs mainly in the mitochondria, but there also exists an alternative synthesis route for CDP-diacylglycerol that takes place in the endoplasmic reticulum. This second route may supplement this pathway. All membrane-localized enzymes are coloured dark green in the image. First, dihydroxyacetone phosphate (or glycerone phosphate) from glycolysis is used by the cytosolic enzyme glycerol-3-phosphate dehydrogenase [NAD(+)] to synthesize sn-glycerol 3-phosphate. Second, the mitochondrial outer membrane enzyme glycerol-3-phosphate acyltransferase esterifies an acyl-group to the sn-1 position of sn-glycerol 3-phosphate to form 1-acyl-sn-glycerol 3-phosphate (lysophosphatidic acid or LPA). Third, the enzyme 1-acyl-sn-glycerol-3-phosphate acyltransferase converts LPA into phosphatidic acid (PA or 1,2-diacyl-sn-glycerol 3-phosphate) by esterifying an acyl-group to the sn-2 position of the glycerol backbone. PA is then transferred to the inner mitochondrial membrane to continue cardiolipin synthesis. Fourth, magnesium-dependent phosphatidate cytidylyltransferase catalyzes the conversion of PA into CDP-diacylglycerol. Fifth, CDP-diacylglycerol--glycerol-3-phosphate 3-phosphatidyltransferase synthesizes phosphatidylglycerophosphate (PGP). Sixth, phosphatidylglycerophosphatase and protein-tyrosine phosphatase dephosphorylates PGP to form phosphatidylglycerol (PG). Last, cardiolipin synthase catalyzes the synthesis of cardiolipin by transferring a phosphatidyl group from a second CDP-diacylglycerol to PG. It requires a divalent metal cation cofactor.

## Reactions among these elements
1. Dihydroxyacetone phosphate + NADH => Glycerol 3-phosphate + NAD; catalyst: Glycerol-3-phosphate dehydrogenase [NAD(+)], cytoplasmic (GPD1)
2. Isotetradecanoyl-CoA + Glycerol 3-phosphate => Coenzyme A + LysoPA(i-14:0/0:0); catalyst: Glycerol-3-phosphate acyltransferase
3. LysoPA(i-14:0/0:0) + Isotetradecanoyl-CoA => PA(i-14:0/i-14:0) + Coenzyme A; catalyst: 1-Acyl-sn-glycerol-3-phosphate acyltransferase epsilon
4. Cytidine triphosphate + PA(i-14:0/i-14:0) => Pyrophosphate + CDP-DG(i-14:0/i-14:0); catalyst: Phosphatidate cytidylyltransferase 2
5. CDP-DG(i-14:0/i-14:0) + Glycerol 3-phosphate => PGP(i-14:0/i-14:0) + Cytidine monophosphate; catalyst: CDP-diacylglycerol--glycerol-3-phosphate 3-phosphatidyltransferase, mitochondrial

## Proteins
Glycerol-3-phosphate dehydrogenase [NAD(+)], cytoplasmic (GPD1, Q5EA88); Glycerol-3-phosphate dehydrogenase [NAD(+)], cytoplasmic (GPD1, Q2HJE6); Phosphatidate cytidylyltransferase 2 (CDS2, A0JNC1); CDP-diacylglycerol--glycerol-3-phosphate 3-phosphatidyltransferase, mitochondrial (PGS1, Q2KJ28); Glycerol-3-phosphate acyltransferase; 1-Acyl-sn-glycerol-3-phosphate acyltransferase epsilon; Phosphatidylglycerophosphatase and protein-tyrosine phosphatase 1; Cardiolipin synthase

## Genes in the diagram
GPAM, AGPAT4, PTPMT1, CRLS1

## Metabolites
CDP-DG(i-14:0/i-14:0); Coenzyme A; Cytidine monophosphate; Cytidine triphosphate; Dihydroxyacetone phosphate; Glycerol 3-phosphate; Hydrogen Ion; Isotetradecanoyl-CoA; LysoPA(i-14:0/0:0); NAD; NADH; PA(i-14:0/i-14:0); PG(16:0/16:0); PGP(i-14:0/i-14:0); Phosphate; Pyrophosphate; Water